One subsystem of Model Exported from COBRA Toolbox (emilpaulitz/PCM), a genome-scale metabolic model of Arabidopsis thaliana: 31 reactions and 16 genes.

- H2O, water + Adenosine 5-triphosphate + Pyruvate + 0.306794 prot_standard -> Adenosine 5-monophosphate + Orthophosphate + Phosphoenolpyruvate + 2 H+, proton in the chloroplast. ATP:pyruvate,water phosphotransferase (EC 2.7.9.2), no gene assigned. Evidence and GPR from Uniprot or BRENDA
- H2O, water + Phosphoenolpyruvate + 0.419675 prot_Q9C9C4 -> 2-Phosphoglycerate in the chloroplast. 2-phospho-D-glycerate hydro-lyase (phosphoenolpyruvate-forming) (reversible) (EC 4.2.1.11), encoded by ENO1 [At1g74030].
- 2-Phosphoglycerate + 0.0621667 prot_Q9C9C4 -> H2O, water + Phosphoenolpyruvate in the chloroplast. 2-phospho-D-glycerate hydro-lyase (phosphoenolpyruvate-forming) (EC 4.2.1.11), encoded by ENO1 [At1g74030].
- H2O, water + Fructose 1,6-bisphosphate + 5.018 prot_P25851 -> Orthophosphate + 2 H+, proton + D-Fructose 6-phosphate in the chloroplast. D-Fructose-1,6-bisphosphate 1-phosphohydrolase (EC 3.1.3.11), encoded by HCEF1 [At3g54050].
- NADH + Oxaloacetate + H+, proton + 0.00258718 prot_Q9SN86 -> Malate + NAD+ in the chloroplast. (S)-malate:NAD+ oxidoreductase (reversible) (EC 1.1.1.37), encoded by MDH [At3g47520].
- NADP+ + Malate + 0.00423275 prot_Q9CA83 -> NADPH + Pyruvate + CO2, carbon dioxide in the chloroplast. (S)-Malate:NADP+ oxidoreductase(oxaloacetate-decarboxylating) (EC 1.1.1.40), encoded by NADP-ME4 [At1g79750].
- Malate + NAD+ + 0.0024909 prot_Q9SN86 -> NADH + Oxaloacetate + H+, proton in the chloroplast. (S)-malate:NAD+ oxidoreductase (EC 1.1.1.37), encoded by MDH [At3g47520].
- NADH + H+, proton + 3-Phospho-D-glyceroyl phosphate + 0.169348 prot_Q5E924 -> Orthophosphate + Glyceraldehyde 3-phosphate + NAD+ in the chloroplast. D-glyceraldehyde-3-phosphate:NAD+ oxidoreductase (phosphorylating) (reversible) (EC 1.2.1.12, 1.2.1.59), encoded by GAPCP-2 [At1g16300].
- Glyceraldehyde 3-phosphate + 0.00274697 prot_Q9SKP6 -> glycerone phosphate in the chloroplast. D-glyceraldehyde-3-phosphate aldose-ketose-isomerase (EC 5.3.1.1), encoded by TIM [At2g21170].
- glycerone phosphate + 0.00857665 prot_Q9SKP6 -> Glyceraldehyde 3-phosphate in the chloroplast. D-glyceraldehyde-3-phosphate aldose-ketose-isomerase (reversible) (EC 5.3.1.1), encoded by TIM [At2g21170].
- Orthophosphate + Glyceraldehyde 3-phosphate + NAD+ + 0.10381 prot_Q5E924 -> NADH + H+, proton + 3-Phospho-D-glyceroyl phosphate in the chloroplast. D-glyceraldehyde-3-phosphate:NAD+ oxidoreductase (phosphorylating) (EC 1.2.1.12, 1.2.1.59), encoded by GAPCP-2 [At1g16300].
- NADH + H+, proton + 3-Phospho-D-glyceroyl phosphate + 0.169291 prot_Q9SAJ6 -> Orthophosphate + Glyceraldehyde 3-phosphate + NAD+ in the chloroplast. D-glyceraldehyde-3-phosphate:NAD+ oxidoreductase (phosphorylating) (reversible) (EC 1.2.1.12, 1.2.1.59), encoded by GAPCP-1 [At1g79530].
- Orthophosphate + Glyceraldehyde 3-phosphate + NAD+ + 0.103775 prot_Q9SAJ6 -> NADH + H+, proton + 3-Phospho-D-glyceroyl phosphate in the chloroplast. D-glyceraldehyde-3-phosphate:NAD+ oxidoreductase (phosphorylating) (EC 1.2.1.12, 1.2.1.59), encoded by GAPCP-1 [At1g79530].
- 4 H+, proton + glycerone phosphate + Glyceraldehyde 3-phosphate + 1.46969 prot_Q9ZU52 -> Fructose 1,6-bisphosphate in the chloroplast. D-fructose-1,6-bisphosphate D-glyceraldehyde-3-phosphate-lyase (glycerone-phosphate-forming) (reversible) (EC 4.1.2.13), encoded by PDE345 [At2g01140].
- Fructose 1,6-bisphosphate + 0.182287 prot_Q9ZU52 -> 4 H+, proton + glycerone phosphate + Glyceraldehyde 3-phosphate in the chloroplast. D-fructose-1,6-bisphosphate D-glyceraldehyde-3-phosphate-lyase (glycerone-phosphate-forming) (EC 4.1.2.13), encoded by PDE345 [At2g01140].
- 4 H+, proton + glycerone phosphate + Glyceraldehyde 3-phosphate + 1.49066 prot_Q9SJU4 -> Fructose 1,6-bisphosphate in the chloroplast. D-fructose-1,6-bisphosphate D-glyceraldehyde-3-phosphate-lyase (glycerone-phosphate-forming) (reversible) (EC 4.1.2.13), encoded by FBA1 [At2g21330].
- Fructose 1,6-bisphosphate + 0.184888 prot_Q9SJU4 -> 4 H+, proton + glycerone phosphate + Glyceraldehyde 3-phosphate in the chloroplast. D-fructose-1,6-bisphosphate D-glyceraldehyde-3-phosphate-lyase (glycerone-phosphate-forming) (EC 4.1.2.13), encoded by FBA1 [At2g21330].
- 4 H+, proton + glycerone phosphate + Glyceraldehyde 3-phosphate + 1.49264 prot_Q944G9 -> Fructose 1,6-bisphosphate in the chloroplast. D-fructose-1,6-bisphosphate D-glyceraldehyde-3-phosphate-lyase (glycerone-phosphate-forming) (reversible) (EC 4.1.2.13), encoded by FBA2 [At4g38970].
- Fructose 1,6-bisphosphate + 0.185134 prot_Q944G9 -> 4 H+, proton + glycerone phosphate + Glyceraldehyde 3-phosphate in the chloroplast. D-fructose-1,6-bisphosphate D-glyceraldehyde-3-phosphate-lyase (glycerone-phosphate-forming) (EC 4.1.2.13), encoded by FBA2 [At4g38970].
- Adenosine 5-diphosphate + 3-Phospho-D-glyceroyl phosphate + 0.00526849 prot_P50318 -> Adenosine 5-triphosphate + 3-Phosphoglycerate in the chloroplast. ATP:3-phospho-D-glycerate 1-phosphotransferase (reversible) (EC 2.7.2.3), encoded by AT1G56190 [At1g56190].
- Adenosine 5-triphosphate + 3-Phosphoglycerate + 0.163777 prot_P50318 -> Adenosine 5-diphosphate + 3-Phospho-D-glyceroyl phosphate in the chloroplast. ATP:3-phospho-D-glycerate 1-phosphotransferase (EC 2.7.2.3), encoded by AT1G56190 [At1g56190].
- Adenosine 5-diphosphate + 3-Phospho-D-glyceroyl phosphate + 0.00444487 prot_Q9SAJ4 -> Adenosine 5-triphosphate + 3-Phosphoglycerate in the chloroplast. ATP:3-phospho-D-glycerate 1-phosphotransferase (reversible) (EC 2.7.2.3), encoded by PGK [At1g79550].
- Adenosine 5-triphosphate + 3-Phosphoglycerate + 0.00138174 prot_Q9SAJ4 -> Adenosine 5-diphosphate + 3-Phospho-D-glyceroyl phosphate in the chloroplast. ATP:3-phospho-D-glycerate 1-phosphotransferase (EC 2.7.2.3), encoded by PGK [At1g79550].
- Adenosine 5-diphosphate + 3-Phospho-D-glyceroyl phosphate + 0.00528675 prot_Q9LD57 -> Adenosine 5-triphosphate + 3-Phosphoglycerate in the chloroplast. ATP:3-phospho-D-glycerate 1-phosphotransferase (reversible) (EC 2.7.2.3), encoded by PGK1 [At3g12780].
- Adenosine 5-triphosphate + 3-Phosphoglycerate + 0.164345 prot_Q9LD57 -> Adenosine 5-diphosphate + 3-Phospho-D-glyceroyl phosphate in the chloroplast. ATP:3-phospho-D-glycerate 1-phosphotransferase (EC 2.7.2.3), encoded by PGK1 [At3g12780].
- 3-Phosphoglycerate + 0.0195466 prot_Q9LM13 -> 2-Phosphoglycerate in the chloroplast. D-phosphoglycerate 2,3-phosphomutase (reversible) (EC 5.4.2.11, 5.4.2.12), encoded by AT1G22170 [At1g22170].
- 2-Phosphoglycerate + 0.00323741 prot_Q9LM13 -> 3-Phosphoglycerate in the chloroplast. D-phosphoglycerate 2,3-phosphomutase (EC 5.4.2.11, 5.4.2.12), encoded by AT1G22170 [At1g22170].
- 3-Phosphoglycerate + 0.0195052 prot_F4I8M8 -> 2-Phosphoglycerate in the chloroplast. D-phosphoglycerate 2,3-phosphomutase (reversible) (EC 5.4.2.11, 5.4.2.12), encoded by PGM [At1g78050].
- 2-Phosphoglycerate + 0.00323056 prot_F4I8M8 -> 3-Phosphoglycerate in the chloroplast. D-phosphoglycerate 2,3-phosphomutase (EC 5.4.2.11, 5.4.2.12), encoded by PGM [At1g78050].
- D-Fructose 6-phosphate + 0.028653 prot_Q8H103 -> alpha-D-Glucose 6-phosphate in the chloroplast. alpha-D-Glucose 6-phosphate ketol-isomerase (reversible) (EC 5.3.1.9), encoded by PGI1 [At4g24620].
- alpha-D-Glucose 6-phosphate + 0.00559293 prot_Q8H103 -> D-Fructose 6-phosphate in the chloroplast. alpha-D-Glucose 6-phosphate ketol-isomerase (EC 5.3.1.9), encoded by PGI1 [At4g24620].

Genes: NADP-ME4, MDH, ENO1, HCEF1, TIM, GAPCP-2, GAPCP-1, PDE345, FBA1, FBA2, AT1G56190, PGK, PGK1, AT1G22170, PGM, PGI1

Subsystem: MetaCyc:gluconeogenesis I